1121333.3 (emmamglass/ProbioticsAndWomensHealth): Pantothenate and CoA biosynthesis
Organism: Thomasclavelia saccharogumia DSM 17460
13 reactions and 14 genes.
The model file names no subsystems; reactions are grouped by the subsystem or pathway that their identifiers have in BiGG, VMH, KEGG or MetaCyc, so a group may be only a fragment of its pathway.
Identifiers like sdz:Asd1617_00381 are KEGG genes, often of other species, which seem to stand in for this genome's matching genes.

- Pantoate + NADP <=> 2-Dehydropantoate + NADPH + H+ in the cytosol. (R)-Pantoate:NADP+ 2-oxidoreductase (EC 1.1.1.169), encoded by sdz:Asd1617_00381 or tphg:FUT81_00330.
- Pantetheine + ATP <=> Phosphopantetheine + ADP + H+ in the cytosol. ATP:pantothenate 4'-phosphotransferase (EC 2.7.1.33, 2.7.1.34), encoded by erm:EYR00_07925.
- ATP + Phosphopantetheine => PPi + Dephospho-CoA in the cytosol. Pantetheine-Phosphate Adenylyltransferase (EC 2.7.7.3), encoded by erm:EYR00_05555.
- Dephospho-CoA + ATP => ADP + CoA + H+ in the cytosol. Dephospho-Coa Kinase (EC 2.7.1.24), encoded by erm:EYR00_04925 or serw:FY030_04805.
- N-Pantothenoylcysteine + ATP <=> ADP + H+ + (R)-4'-Phosphopantothenoyl-L-cysteine in the cytosol. ATP:pantothenate 4'-phosphotransferase (EC 2.7.1.33), encoded by erm:EYR00_07925.
- (R)-4'-Phosphopantothenoyl-L-cysteine + H+ => Phosphopantetheine + CO2 in the cytosol. N-[(R)-4'-Phosphopantothenoyl]-L-cysteine carboxy-lyase (EC 4.1.1.36), encoded by erm:EYR00_07920 or gah:GAH_00539.
- 2 Pyruvate + H+ => ALCTT + CO2 in the cytosol. Acetolactate Synthase (EC 2.2.1.6), encoded by erm:EYR00_14205 or erm:EYR00_14235.
- NADPH + H+ + ALCTT <=> NADP + 2,3-Dihydroxy-isovalerate in the cytosol. 2,3-Dihydroxy-3-Methylbutanoate:Nadp+ Oxidoreductase (Isomerizing) (EC 1.1.1.86), encoded by erm:EYR00_14230.
- 2,3-Dihydroxy-isovalerate => H2O + 3-Methyl-2-oxobutanoate in the cytosol. 2,3-Dihydroxy-3-methylbutanoate hydro-lyase (EC 4.2.1.9), encoded by ebm:SG0102_05670.
- apo-ACP + CoA <=> Adenosine 3-5-bisphosphate + ACP in the cytosol. CoA:apo-[acyl-carrier-protein] pantetheinephosphotransferase (EC 2.7.8.-, 2.7.8.7), encoded by ehl:EHLA_1447 or erm:EYR00_07475.
- PAN [extracellular] + H2O [cytosol] + ATP [cytosol] => ADP [cytosol] + Phosphate [cytosol] + H+ [cytosol] + PAN [cytosol]. ATP:pantothenate 4-phosphotransferase, no gene assigned.
- PAN + ATP <=> ADP + H+ + 4-phosphopantothenate in the cytosol. ATP:pantothenate 4'-phosphotransferase (EC 2.7.1.33), encoded by erm:EYR00_07925.
- 4-phosphopantothenate + L-Cysteine + CTP => PPi + CMP + 2 H+ + (R)-4'-Phosphopantothenoyl-L-cysteine in the cytosol. (R)-4'-Phosphopantothenate:L-Cysteine Ligase (EC 6.3.2.5), encoded by erm:EYR00_07920 or gah:GAH_00539.